Butanoate metabolism - Mycolicibacterium neoaurum VKM Ac-1815D
KEGG pathway mne00650
Organism: Mycolicibacterium neoaurum VKM Ac-1815D (Prokaryotes > Bacteria > Actinomycetota > Mycolicibacterium)
Derived from the reference map by orthology, which does not show that the pathway is active here.
Class: Metabolism > Carbohydrate metabolism

GABA (gamma-Aminobutyrate) shunt (module M00027, complete in this genome)
1) L-Glutamate => 4-Aminobutanoate. L-Glutamate <=> 4-Aminobutanoate + CO2 (R00261, EC 4.1.1.15). Catalysed by glutamate decarboxylase: D174_07390.
2) 4-Aminobutanoate <=> Succinate semialdehyde. 4-Aminobutanoate + 2-Oxoglutarate <=> Succinate semialdehyde + L-Glutamate (R01648, EC 2.6.1.19). Catalysed by 4-aminobutyrate aminotransferase / (S)-3-amino-2-methylpropionate transaminase / 5-aminovalerate transaminase: D174_12545.
3) Succinate semialdehyde => Succinate. Succinate semialdehyde + NAD+ + H2O <=> Succinate + NADH + H+ (R00713, EC 1.2.1.16). Catalysed by succinate-semialdehyde dehydrogenase / glutarate-semialdehyde dehydrogenase: D174_16720, D174_16770, D174_21760, D174_22550. Alternatively: Succinate semialdehyde + NADP+ + H2O <=> Succinate + NADPH + H+ (R00714, EC 1.2.1.16, 1.2.1.79). Catalysed by succinate-semialdehyde dehydrogenase / glutarate-semialdehyde dehydrogenase: D174_16720, D174_16770, D174_21760, D174_22550.

Ketone body biosynthesis, acetyl-CoA => acetoacetate/3-hydroxybutyrate/acetone (module M00088, partly present)
1) Acetyl-CoA <=> Acetoacetyl-CoA. 2 Acetyl-CoA <=> CoA + Acetoacetyl-CoA (R00238, EC 2.3.1.9). Catalysed by acetyl-CoA C-acetyltransferase: D174_03025, D174_08785, D174_10115, D174_15660, D174_16485, D174_16495, D174_20090, D174_21585, D174_22505, D174_22890, D174_23305, D174_24185.
2) Acetoacetyl-CoA + Acetyl-CoA => (S)-3-Hydroxy-3-methylglutaryl-CoA. (S)-3-Hydroxy-3-methylglutaryl-CoA + CoA <=> Acetyl-CoA + H2O + Acetoacetyl-CoA (R01978, EC 2.3.3.10). Catalysed by hydroxymethylglutaryl-CoA synthase: D174_16490.
3) (S)-3-Hydroxy-3-methylglutaryl-CoA => Acetoacetate + Acetyl-CoA. (S)-3-Hydroxy-3-methylglutaryl-CoA <=> Acetyl-CoA + Acetoacetate (R01360, EC 4.1.3.4). Catalysed by hydroxymethylglutaryl-CoA lyase: D174_09545.
4) Acetoacetate <=> (R)-3-Hydroxybutanoate. (R)-3-Hydroxybutanoate + NAD+ <=> Acetoacetate + NADH + H+ (R01361, EC 1.1.1.30). Catalysed by 3-hydroxybutyrate dehydrogenase: D174_24675.
5) From the product of step 3: Acetoacetate => Acetone. Reaction R01366. No gene is listed for this step.

Further reactions
- Acetoacetate <=> Acetoacetyl-CoA. Succinyl-CoA + Acetoacetate <=> Succinate + Acetoacetyl-CoA (R00410, EC 2.8.3.5). Catalysed by 3-oxoacid CoA-transferase subunit A: D174_08795; 3-oxoacid CoA-transferase subunit B: D174_08790.
- Acetoacetate => Acetoacetyl-CoA. ATP + Acetoacetate + CoA <=> AMP + Diphosphate + Acetoacetyl-CoA (R01357, EC 6.2.1.16). Catalysed by acetoacetyl-CoA synthetase: D174_24670.
- Succinate <=> Fumarate. Quinone + Succinate <=> Hydroquinone + Fumarate (R02164, EC 1.3.5.1). Catalysed by succinate dehydrogenase flavoprotein subunit: sdhA (D174_03110), D174_07950; succinate dehydrogenase iron-sulfur subunit: D174_03105, D174_07945; succinate dehydrogenase cytochrome b subunit: D174_26245; succinate dehydrogenase membrane anchor subunit: D174_07955.
- Pyruvate => (S)-2-Acetolactate. (S)-2-Acetolactate + CO2 <=> 2 Pyruvate (R00226, EC 2.2.1.6). Catalysed by acetolactate synthase I/II/III large subunit: D174_10605, D174_18395; acetolactate synthase I/III small subunit: D174_10610.
- (R)-Acetoin <=> (R,R)-Butane-2,3-diol. (R,R)-Butane-2,3-diol + NAD+ <=> (R)-Acetoin + NADH + H+ (R02946, EC 1.1.1.4). Catalysed by (R,R)-butanediol dehydrogenase / meso-butanediol dehydrogenase / diacetyl reductase: D174_01070; meso-butanediol dehydrogenase / (S,S)-butanediol dehydrogenase / diacetyl reductase: D174_01065, D174_13320.
- Diacetyl => (R)-Acetoin. (R)-Acetoin + NAD+ <=> Diacetyl + NADH + H+ (R02855, EC 1.1.1.303). Catalysed by (R,R)-butanediol dehydrogenase / meso-butanediol dehydrogenase / diacetyl reductase: D174_01070; meso-butanediol dehydrogenase / (S,S)-butanediol dehydrogenase / diacetyl reductase: D174_01065, D174_13320.
- Diacetyl => (S)-Acetoin. Diacetyl + NADH + H+ <=> (S)-Acetoin + NAD+ (R09078, EC 1.1.1.304). Catalysed by meso-butanediol dehydrogenase / (S,S)-butanediol dehydrogenase / diacetyl reductase: D174_01065, D174_13320.
- (S)-Acetoin <=> (S,S)-Butane-2,3-diol. (S,S)-Butane-2,3-diol + NAD+ <=> (S)-Acetoin + NADH + H+ (R03707, EC 1.1.1.76). Catalysed by meso-butanediol dehydrogenase / (S,S)-butanediol dehydrogenase / diacetyl reductase: D174_01065, D174_13320.
- Pyruvate => Acetyl-CoA. 2 Reduced ferredoxin + Acetyl-CoA + CO2 + 2 H+ <=> 2 Oxidized ferredoxin + Pyruvate + CoA (R01196, EC 1.2.7.11). Catalysed by 2-oxoglutarate/2-oxoacid ferredoxin oxidoreductase subunit alpha: D174_19255; 2-oxoglutarate/2-oxoacid ferredoxin oxidoreductase subunit beta: D174_19250.
- Butanal => Butanoyl-CoA. Butanal + CoA + NAD+ <=> Butanoyl-CoA + NADH + H+ (R01172, EC 1.2.1.10). Catalysed by acetaldehyde dehydrogenase: D174_24270.
- Crotonoyl-CoA <=> (S)-3-Hydroxybutanoyl-CoA. (S)-3-Hydroxybutanoyl-CoA <=> Crotonoyl-CoA + H2O (R03026, EC 4.2.1.17). Catalysed by enoyl-CoA hydratase: D174_10420, D174_13415, D174_19695, D174_21610; 3-hydroxyacyl-CoA dehydrogenase / enoyl-CoA hydratase / 3-hydroxybutyryl-CoA epimerase: D174_23300.
- (S)-3-Hydroxybutanoyl-CoA <=> Acetoacetyl-CoA. (S)-3-Hydroxybutanoyl-CoA + NAD+ <=> Acetoacetyl-CoA + NADH + H+ (R01975, EC 1.1.1.35). Catalysed by 3-hydroxyacyl-CoA dehydrogenase / enoyl-CoA hydratase / 3-hydroxybutyryl-CoA epimerase: D174_23300.
- (S)-3-Hydroxybutanoyl-CoA <=> Acetoacetyl-CoA. (S)-3-Hydroxybutanoyl-CoA + NADP+ <=> Acetoacetyl-CoA + NADPH + H+ (R01976, EC 1.1.1.157). Catalysed by 3-hydroxybutyryl-CoA dehydrogenase: D174_05305.
- (S)-3-Hydroxybutanoyl-CoA <=> (R)-3-Hydroxybutanoyl-CoA (R03276, EC 5.1.2.3). Catalysed by 3-hydroxyacyl-CoA dehydrogenase / enoyl-CoA hydratase / 3-hydroxybutyryl-CoA epimerase: D174_23300.
- meso-2,3-Butanediol <=> (S)-Acetoin. meso-2,3-Butanediol + NAD+ <=> (S)-Acetoin + NADH + H+ (R10504, EC 1.1.1.-). Catalysed by (R,R)-butanediol dehydrogenase / meso-butanediol dehydrogenase / diacetyl reductase: D174_01070.
- meso-2,3-Butanediol <=> (R)-Acetoin. meso-2,3-Butanediol + NAD+ <=> (R)-Acetoin + NADH + H+ (R10505, EC 1.1.1.-). Catalysed by meso-butanediol dehydrogenase / (S,S)-butanediol dehydrogenase / diacetyl reductase: D174_01065, D174_13320.

Compounds on the reference map, across all species
Pyruvate; Acetyl-CoA; L-Glutamate; 2-Oxoglutarate; Succinate; Succinyl-CoA; Fumarate; Methanol; Butanoyl-CoA; Acetoacetate; Acetone; Succinate semialdehyde; Butanoic acid; Acetoacetyl-CoA; 4-Aminobutanoate; (S)-3-Hydroxy-3-methylglutaryl-CoA; (R)-Malate; Diacetyl; (R)-Acetoin; Crotonoyl-CoA; 4-Hydroxybutanoic acid; (R)-3-Hydroxybutanoate; (S)-3-Hydroxybutanoyl-CoA; Maleic acid; Butanal; (S)-Acetoin; Propan-2-ol; Vinylacetyl-CoA; Glutaconyl-1-CoA; Butanoylphosphate; 2-Hydroxyglutarate; (R,R)-Butane-2,3-diol; (S,S)-Butane-2,3-diol; 2-Hydroxyglutaryl-CoA; (R)-3-Hydroxybutanoyl-CoA; (R)-3-((R)-3-Hydroxybutanoyloxy)butanoate; (S)-2-Acetolactate; 1-Butanol; Poly-beta-hydroxybutyrate; 3-Butynoate; 3-Butyn-1-al; 3-Butyn-1-ol; 4-Hydroxybutyryl-CoA; Methyl acetate; meso-2,3-Butanediol; Propane; Butane

Modules complete in this genome
- GABA (gamma-Aminobutyrate) shunt (M00027)

Related pathways
- Glycolysis / Gluconeogenesis; Citrate cycle (TCA cycle); Alanine, aspartate and glutamate metabolism; Arginine and proline metabolism; Pyruvate metabolism; Vitamin B6 metabolism
